Cardiolipin Biosynthesis CL(18:2(9Z,12Z)/20:4(5Z,8Z,11Z,14Z)/20:4(5Z,8Z,11Z,14Z)/20:4(5Z,8Z,11Z,14Z)) (SMP0094933, PW095954)

Organism: Rattus norvegicus
Category: Metabolic

Reactions:
1. NADH + Dihydroxyacetone phosphate + Hydrogen Ion => NAD + Glycerol 3-phosphate; enzyme: Glycerol-3-phosphate dehydrogenase [NAD(+)], cytoplasmic (Gpd1l)
2. Linoleoyl-CoA + Glycerol 3-phosphate => Coenzyme A + LPA(18:2(9Z,12Z)/0:0); enzyme: Glycerol-3-phosphate acyltransferase 2, mitochondrial (Gpat2)
3. Arachidonyl-CoA + LPA(18:2(9Z,12Z)/0:0) => Coenzyme A + PA(18:2(9Z,12Z)/20:4(5Z,8Z,11Z,14Z)); enzyme: 1-acylglycerol-3-phosphate O-acyltransferase 1
4. Transport: PA(18:2(9Z,12Z)/20:4(5Z,8Z,11Z,14Z)) [Mitochondrial Outer Membrane] => PA(18:2(9Z,12Z)/20:4(5Z,8Z,11Z,14Z)) [Mitochondrial Inner Membrane]
5. Cytidine triphosphate + PA(18:2(9Z,12Z)/20:4(5Z,8Z,11Z,14Z)) => CDP-DG(18:2(9Z,12Z)/20:4(5Z,8Z,11Z,14Z)) + Pyrophosphate; enzyme: Phosphatidate cytidylyltransferase (Cds2); EC 2.7.7.41
6. CDP-DG(18:2(9Z,12Z)/20:4(5Z,8Z,11Z,14Z)) + Glycerol 3-phosphate => Cytidine monophosphate + PGP(18:2(9Z,12Z)/20:4(5Z,8Z,11Z,14Z)); enzyme: CDP-diacylglycerol--glycerol-3-phosphate 3-phosphatidyltransferase (Pgs1); EC 2.7.8.5
7. Water + PGP(18:2(9Z,12Z)/20:4(5Z,8Z,11Z,14Z)) => PG(18:2(9Z,12Z)/20:4(5Z,8Z,11Z,14Z)) + Phosphate; enzyme: Phosphatidylglycerophosphatase and protein-tyrosine phosphatase 1 (Ptpmt1)
8. PG(18:2(9Z,12Z)/20:4(5Z,8Z,11Z,14Z)) + CDP-DG(20:4(5Z,8Z,11Z,14Z)/20:4(5Z,8Z,11Z,14Z)) => Cytidine monophosphate + CL(18:2(9Z,12Z)/20:4(5Z,8Z,11Z,14Z)/20:4(5Z,8Z,11Z,14Z)/20:4(5Z,8Z,11Z,14Z)); enzyme: Cardiolipin synthase (CMP-forming) (Crls1)

Linked pathways:
Glycolysis via Dihydroxyacetone phosphate

Proteins:
Phosphatidate cytidylyltransferase (Cds2, G3V8W2); Phosphatidylglycerophosphatase and protein-tyrosine phosphatase 1 (Ptpmt1, G3V7B6); CDP-diacylglycerol--glycerol-3-phosphate 3-phosphatidyltransferase (Pgs1, D4A5W8); Cardiolipin synthase (CMP-forming) (Crls1, Q5U2V5); Glycerol-3-phosphate dehydrogenase [NAD(+)] (Gpd1l, D3ZAP9); Glycerol-3-phosphate acyltransferase 2, mitochondrial (Gpat2, D3ZI76); 1-acylglycerol-3-phosphate O-acyltransferase 1

Metabolites:
Arachidonyl-CoA; CDP-DG(18:2(9Z,12Z)/20:4(5Z,8Z,11Z,14Z)); CDP-DG(20:4(5Z,8Z,11Z,14Z)/20:4(5Z,8Z,11Z,14Z)); CL(18:2(9Z,12Z)/20:4(5Z,8Z,11Z,14Z)/20:4(5Z,8Z,11Z,14Z)/20:4(5Z,8Z,11Z,14Z)); Coenzyme A; Cytidine monophosphate; Cytidine triphosphate; Dihydroxyacetone phosphate; Glycerol 3-phosphate; Hydrogen Ion; LPA(18:2(9Z,12Z)/0:0); Linoleoyl-CoA; NAD; NADH; PA(18:2(9Z,12Z)/20:4(5Z,8Z,11Z,14Z)); PG(18:2(9Z,12Z)/20:4(5Z,8Z,11Z,14Z)); PGP(18:2(9Z,12Z)/20:4(5Z,8Z,11Z,14Z)); Phosphate; Pyrophosphate; Water

Summary:
Cardiolipin (CL) is an important component of the inner mitochondrial membrane where it constitutes about 20% of the total lipid composition. It is essential for the optimal function of numerous enzymes that are involved in mitochondrial energy metabolism (Wikipedia). Cardiolipin biosynthesis occurs mainly in the mitochondria, but there also exists an alternative synthesis route for CDP-diacylglycerol that takes place in the endoplasmic reticulum. This second route may supplement this pathway. All membrane-localized enzymes are coloured dark green in the image. First, dihydroxyacetone phosphate (or glycerone phosphate) from glycolysis is used by the cytosolic enzyme glycerol-3-phosphate dehydrogenase [NAD(+)] to synthesize sn-glycerol 3-phosphate. Second, the mitochondrial outer membrane enzyme glycerol-3-phosphate acyltransferase esterifies an acyl-group to the sn-1 position of sn-glycerol 3-phosphate to form 1-acyl-sn-glycerol 3-phosphate (lysophosphatidic acid or LPA). Third, the enzyme 1-acyl-sn-glycerol-3-phosphate acyltransferase converts LPA into phosphatidic acid (PA or 1,2-diacyl-sn-glycerol 3-phosphate) by esterifying an acyl-group to the sn-2 position of the glycerol backbone. PA is then transferred to the inner mitochondrial membrane to continue cardiolipin synthesis. Fourth, magnesium-dependent phosphatidate cytidylyltransferase catalyzes the conversion of PA into CDP-diacylglycerol. Fifth, CDP-diacylglycerol--glycerol-3-phosphate 3-phosphatidyltransferase synthesizes phosphatidylglycerophosphate (PGP). Sixth, phosphatidylglycerophosphatase and protein-tyrosine phosphatase dephosphorylates PGP to form phosphatidylglycerol (PG). Last, cardiolipin synthase catalyzes the synthesis of cardiolipin by transferring a phosphatidyl group from a second CDP-diacylglycerol to PG. It requires a divalent metal cation cofactor.